SRR9274875.asm1 (Gibbons-Lab/2021_microbiome_course_data): Thiamine metabolism
Organism: an organism or community that the file does not name
4 reactions and 3 genes.
The model file names no subsystems; reactions are grouped by the subsystem or pathway that their identifiers have in BiGG, VMH, KEGG or MetaCyc, so a group may be only a fragment of its pathway.

- H2O + Thiamin monophosphate => Phosphate + Thiamin in the cytosol. Thiamin phosphatase (EC 3.1.3.2), no gene assigned.
- ATP + Thiamin => AMP + H+ + Thiamine diphosphate in the cytosol. Thiamine diphosphokinase (EC 2.7.6.2), encoded by k141_46_129.
- H2O + Thiamin => 4-Amino-5-hydroxymethyl-2-methylpyrimidine + 4-Methyl-5-(2-hydroxyethyl)-thiazole + H+ in the cytosol. Thiaminase (EC 3.5.99.2), encoded by k141_14_184.
- L-Cysteine + 1-deoxy-D-xylulose + Oxidized ferredoxin + L-Tyrosine => 4-Hydroxy-benzyl alcohol + 4-Methyl-5-(2-hydroxyethyl)-thiazole + CO2 + Reduced ferredoxin + H2O + 2 H+ + Ammonium + Pyruvate in the cytosol. Thiazole synthesis from xylulose, encoded by k141_0_122.